Cardiolipin Biosynthesis CL(a-13:0/14:0/i-21:0/22:0) (SMP0675598)

Organism: Rattus norvegicus
Category: Metabolite Pathway / Metabolic
Propagated by homology from SMP0230871

Summary:
Cardiolipin (CL) is an important component of the inner mitochondrial membrane where it constitutes about 20% of the total lipid composition. It is essential for the optimal function of numerous enzymes that are involved in mitochondrial energy metabolism (Wikipedia). Cardiolipin biosynthesis occurs mainly in the mitochondria, but there also exists an alternative synthesis route for CDP-diacylglycerol that takes place in the endoplasmic reticulum. This second route may supplement this pathway. All membrane-localized enzymes are coloured dark green in the image. First, dihydroxyacetone phosphate (or glycerone phosphate) from glycolysis is used by the cytosolic enzyme glycerol-3-phosphate dehydrogenase [NAD(+)] to synthesize sn-glycerol 3-phosphate. Second, the mitochondrial outer membrane enzyme glycerol-3-phosphate acyltransferase esterifies an acyl-group to the sn-1 position of sn-glycerol 3-phosphate to form 1-acyl-sn-glycerol 3-phosphate (lysophosphatidic acid or LPA). Third, the enzyme 1-acyl-sn-glycerol-3-phosphate acyltransferase converts LPA into phosphatidic acid (PA or 1,2-diacyl-sn-glycerol 3-phosphate) by esterifying an acyl-group to the sn-2 position of the glycerol backbone. PA is then transferred to the inner mitochondrial membrane to continue cardiolipin synthesis. Fourth, magnesium-dependent phosphatidate cytidylyltransferase catalyzes the conversion of PA into CDP-diacylglycerol. Fifth, CDP-diacylglycerol--glycerol-3-phosphate 3-phosphatidyltransferase synthesizes phosphatidylglycerophosphate (PGP). Sixth, phosphatidylglycerophosphatase and protein-tyrosine phosphatase dephosphorylates PGP to form phosphatidylglycerol (PG). Last, cardiolipin synthase catalyzes the synthesis of cardiolipin by transferring a phosphatidyl group from a second CDP-diacylglycerol to PG. It requires a divalent metal cation cofactor.

References:
PMID 15057822, PMID 22673903, PMID 15489334, PMID 15632090